# Cardiolipin Biosynthesis CL(8:0/i-13:0/18:0/24:0) (SMP0432578)

Organism: Mus musculus
Category: Metabolite Pathway / Metabolic

## Description
Cardiolipin (CL) is an important component of the inner mitochondrial membrane where it constitutes about 20% of the total lipid composition. It is essential for the optimal function of numerous enzymes that are involved in mitochondrial energy metabolism (Wikipedia). Cardiolipin biosynthesis occurs mainly in the mitochondria, but there also exists an alternative synthesis route for CDP-diacylglycerol that takes place in the endoplasmic reticulum. This second route may supplement this pathway. All membrane-localized enzymes are coloured dark green in the image. First, dihydroxyacetone phosphate (or glycerone phosphate) from glycolysis is used by the cytosolic enzyme glycerol-3-phosphate dehydrogenase [NAD(+)] to synthesize sn-glycerol 3-phosphate. Second, the mitochondrial outer membrane enzyme glycerol-3-phosphate acyltransferase esterifies an acyl-group to the sn-1 position of sn-glycerol 3-phosphate to form 1-acyl-sn-glycerol 3-phosphate (lysophosphatidic acid or LPA). Third, the enzyme 1-acyl-sn-glycerol-3-phosphate acyltransferase converts LPA into phosphatidic acid (PA or 1,2-diacyl-sn-glycerol 3-phosphate) by esterifying an acyl-group to the sn-2 position of the glycerol backbone. PA is then transferred to the inner mitochondrial membrane to continue cardiolipin synthesis. Fourth, magnesium-dependent phosphatidate cytidylyltransferase catalyzes the conversion of PA into CDP-diacylglycerol. Fifth, CDP-diacylglycerol--glycerol-3-phosphate 3-phosphatidyltransferase synthesizes phosphatidylglycerophosphate (PGP). Sixth, phosphatidylglycerophosphatase and protein-tyrosine phosphatase dephosphorylates PGP to form phosphatidylglycerol (PG). Last, cardiolipin synthase catalyzes the synthesis of cardiolipin by transferring a phosphatidyl group from a second CDP-diacylglycerol to PG. It requires a divalent metal cation cofactor.

## References
PMID 3027100, PMID 3755721, PMID 3015943, PMID 1721057, PMID 16682971, PMID 16141072